Biosynthesis of cofactors - Knoellia sp. S7-12
KEGG pathway kno01240
Organism: Knoellia sp. S7-12 (Prokaryotes > Bacteria > Actinomycetota > Knoellia)
The steps and any description are KEGG's general ones. This genome's genes are matched to them by orthology.
Only part of this genome's gene assignments is listed here.
Class: Pathway map

## Adenine ribonucleotide biosynthesis, IMP => ADP,ATP (module M00049, complete in this genome)
Step 1: IMP => N6-(1,2-Dicarboxyethyl)-AMP. GTP + IMP + L-Aspartate <=> GDP + Orthophosphate + N6-(1,2-Dicarboxyethyl)-AMP (R01135, EC 6.3.4.4). Catalysed by adenylosuccinate synthase: V6K52_17525.
Step 2: N6-(1,2-Dicarboxyethyl)-AMP => AMP. N6-(1,2-Dicarboxyethyl)-AMP <=> Fumarate + AMP (R01083, EC 4.3.2.2). Catalysed by adenylosuccinate lyase: purB (V6K52_01415).
Step 3: AMP => ADP. ATP + AMP <=> 2 ADP (R00127, EC 2.7.4.3). Catalysed by adenylate kinase: V6K52_05425.
Step 4: ADP => ATP. ATP + NDP <=> ADP + Nucleoside triphosphate (R00331, EC 2.7.4.6). Catalysed by nucleoside-diphosphate kinase: ndk (V6K52_07755).

## Lipoic acid biosynthesis, plants and bacteria, octanoyl-ACP => dihydrolipoyl-E2/H (module M00881, complete in this genome)
Step 1: Octanoyl-[acp] => [Lipoyl-carrier protein E2]-N6-octanoyl-L-lysine. Octanoyl-[acp] + Lipoyl-carrier protein E2 <=> [Lipoyl-carrier protein E2]-N6-octanoyl-L-lysine + Acyl-carrier protein (R12427, EC 2.3.1.181). Catalysed by lipoyl(octanoyl) transferase: lipB (V6K52_12060).
Step 2: [Lipoyl-carrier protein E2]-N6-octanoyl-L-lysine => Enzyme N6-(dihydrolipoyl)lysine. [Lipoyl-carrier protein E2]-N6-octanoyl-L-lysine + [Fe-S] cluster scaffold protein carrying a [4Fe-4S]2+ cluster + 2 S-Adenosyl-L-methionine + 2 Reduced [2Fe-2S] ferredoxin + 8 H+ <=> Enzyme N6-(dihydrolipoyl)lysine + [Fe-S] cluster scaffold protein + 2 Hydrogen sulfide + 4 Fe2+ + 2 L-Methionine + 2 5'-Deoxyadenosine + 2 Oxidized [2Fe-2S] ferredoxin (R12423, EC 2.8.1.8). Catalysed by lipoyl synthase: lipA (V6K52_12070).
Step 3: From the substrate of step 1: Octanoyl-[acp] => [Glycine cleavage system H]-N6-octanoyl-L-lysine. Octanoyl-[acp] + Glycine cleavage system H <=> [Glycine cleavage system H]-N6-octanoyl-L-lysine + Acyl-carrier protein (R12428, EC 2.3.1.181). Catalysed by lipoyl(octanoyl) transferase: lipB.
Step 4: [Glycine cleavage system H]-N6-octanoyl-L-lysine => Dihydrolipoylprotein. [Glycine cleavage system H]-N6-octanoyl-L-lysine + [Fe-S] cluster scaffold protein carrying a [4Fe-4S]2+ cluster + 2 S-Adenosyl-L-methionine + 2 Reduced [2Fe-2S] ferredoxin + 8 H+ <=> Dihydrolipoylprotein + [Fe-S] cluster scaffold protein + 2 Hydrogen sulfide + 4 Fe2+ + 2 L-Methionine + 2 5'-Deoxyadenosine + 2 Oxidized [2Fe-2S] ferredoxin (R12424, EC 2.8.1.8). Catalysed by lipoyl synthase: lipA.

## Coenzyme A biosynthesis, pantothenate => CoA (module M00120, complete in this genome)
Step 1: Pantothenate => D-4'-Phosphopantothenate. ATP + Pantothenate <=> ADP + D-4'-Phosphopantothenate (R03018, EC 2.7.1.33). Catalysed by type I pantothenate kinase: coaA (V6K52_15700).
Step 2: D-4'-Phosphopantothenate => (R)-4'-Phosphopantothenoyl-L-cysteine. Reaction R04230 or R04231.
Step 3: (R)-4'-Phosphopantothenoyl-L-cysteine => Pantetheine 4'-phosphate. Reaction R03269.
Step 4: Pantetheine 4'-phosphate => Dephospho-CoA. ATP + Pantetheine 4'-phosphate <=> Diphosphate + Dephospho-CoA (R03035, EC 2.7.7.3). Catalysed by pantetheine-phosphate adenylyltransferase: coaD (V6K52_13645).
Step 5: Dephospho-CoA => CoA. ATP + Dephospho-CoA <=> ADP + CoA (R00130, EC 2.7.1.24). Catalysed by dephospho-CoA kinase: coaE (V6K52_09695).

## Heme biosynthesis, plants and bacteria, glutamate => heme (module M00121, partly present)
Step 1: L-Glutamate => L-Glutamyl-tRNA(Glu). tRNA(Glu) + L-Glutamate + ATP <=> L-Glutamyl-tRNA(Glu) + Diphosphate + AMP (R05578, EC 6.1.1.17). Catalysed by glutamyl-tRNA synthetase: gltX (V6K52_13750).
Step 2: L-Glutamyl-tRNA(Glu) => (S)-4-Amino-5-oxopentanoate. Reaction R04109.
Step 3: (S)-4-Amino-5-oxopentanoate => 5-Aminolevulinate. 5-Aminolevulinate <=> (S)-4-Amino-5-oxopentanoate (R02272, EC 5.4.3.8). Catalysed by glutamate-1-semialdehyde 2,1-aminomutase: hemL (V6K52_04465).
Step 4: 5-Aminolevulinate => Porphobilinogen. 2 5-Aminolevulinate <=> Porphobilinogen + 2 H2O (R00036, EC 4.2.1.24). Catalysed by porphobilinogen synthase: hemB (V6K52_04450).
Step 5: Porphobilinogen => Hydroxymethylbilane. 4 Porphobilinogen + H2O <=> Hydroxymethylbilane + 4 Ammonia (R00084, EC 2.5.1.61). Catalysed by hydroxymethylbilane synthase: hemC (V6K52_04440).
Step 6: Hydroxymethylbilane => Uroporphyrinogen III. Reaction R03165.
Step 7: Uroporphyrinogen III => Coproporphyrinogen III. Uroporphyrinogen III <=> Coproporphyrinogen III + 4 CO2 (R03197, EC 4.1.1.37). Catalysed by uroporphyrinogen decarboxylase: hemE (V6K52_11365).
Step 8: Coproporphyrinogen III => Protoporphyrinogen IX. Reaction R03220 or R06895.
Step 9: Protoporphyrinogen IX => Protoporphyrin. Protoporphyrinogen IX + 3 Oxygen <=> Protoporphyrin + 3 Hydrogen peroxide (R03222, EC 1.3.3.4). Catalysed by protoporphyrinogen/coproporphyrinogen III oxidase: hemG (V6K52_11355).
Step 10: Protoporphyrin => Heme. Reaction R00310.

## Siroheme biosynthesis, glutamyl-tRNA => siroheme (module M00846, partly present)
Step 1: L-Glutamyl-tRNA(Glu) => (S)-4-Amino-5-oxopentanoate. Reaction R04109.
Step 2: (S)-4-Amino-5-oxopentanoate => 5-Aminolevulinate. Reaction R02272 (hemL), as in step 3 of module M00121.
Step 3: 5-Aminolevulinate => Porphobilinogen. Reaction R00036 (hemB), as in step 4 of module M00121.
Step 4: Porphobilinogen => Hydroxymethylbilane. Reaction R00084 (hemC), as in step 5 of module M00121.
Step 5: Hydroxymethylbilane => Uroporphyrinogen III. Reaction R03165.
Step 6: Uroporphyrinogen III => Precorrin 2. 2 S-Adenosyl-L-methionine + Uroporphyrinogen III <=> 2 S-Adenosyl-L-homocysteine + Precorrin 2 (R03194, EC 2.1.1.107). Catalysed by uroporphyrin-III C-methyltransferase / precorrin-2 dehydrogenase / sirohydrochlorin ferrochelatase: cobA (V6K52_07035), cobA (V6K52_11510), cobA (V6K52_13115).
Step 7: Precorrin 2 => Sirohydrochlorin. Precorrin 2 + NAD+ <=> Sirohydrochlorin + NADH + H+ (R03947, EC 1.3.1.76). Catalysed by uroporphyrin-III C-methyltransferase / precorrin-2 dehydrogenase / sirohydrochlorin ferrochelatase: cobA.
Step 8: Sirohydrochlorin => Siroheme. Siroheme + 2 H+ <=> Fe2+ + Sirohydrochlorin (R02864, EC 4.99.1.4). Catalysed by uroporphyrin-III C-methyltransferase / precorrin-2 dehydrogenase / sirohydrochlorin ferrochelatase: cobA.

## Heme biosynthesis, bacteria, glutamyl-tRNA => coproporphyrin III => heme (module M00926, partly present)
Step 1: L-Glutamyl-tRNA(Glu) => (S)-4-Amino-5-oxopentanoate. Reaction R04109.
Step 2: (S)-4-Amino-5-oxopentanoate => 5-Aminolevulinate. Reaction R02272 (hemL), as in step 3 of module M00121.
Step 3: 5-Aminolevulinate => Porphobilinogen. Reaction R00036 (hemB), as in step 4 of module M00121.
Step 4: Porphobilinogen => Hydroxymethylbilane. Reaction R00084 (hemC), as in step 5 of module M00121.
Step 5: Hydroxymethylbilane => Uroporphyrinogen III. Reaction R03165.
Step 6: Uroporphyrinogen III => Coproporphyrinogen III. Reaction R03197 (hemE), as in step 7 of module M00121.
Step 7: Coproporphyrinogen III => Coproporphyrin III. Coproporphyrinogen III + 3 Oxygen <=> Coproporphyrin III + 3 Hydrogen peroxide (R04178, EC 1.3.3.15). Catalysed by protoporphyrinogen/coproporphyrinogen III oxidase: hemG.
Step 8: Coproporphyrin III => Fe-coproporphyrin III. Reaction R11329.
Step 9: Fe-coproporphyrin III => Heme. Fe-coproporphyrin III + 2 Hydrogen peroxide <=> Heme + 2 CO2 + 4 H2O (R11522, EC 1.3.98.5). Catalysed by hydrogen peroxide-dependent heme synthase: hemQ (V6K52_11350).

## De novo pyrimidine biosynthesis, glutamine (+ PRPP) => UMP (module M00051, partly present)
Step 1: L-Glutamine => Carbamoyl phosphate. 2 ATP + L-Glutamine + HCO3- + H2O <=> 2 ADP + Orthophosphate + L-Glutamate + Carbamoyl phosphate (R00575, EC 6.3.5.5). Catalysed by carbamoyl-phosphate synthase large subunit: carB (V6K52_09335); carbamoyl-phosphate synthase small subunit: carA (V6K52_09330).
Step 2: Carbamoyl phosphate => N-Carbamoyl-L-aspartate. Reaction R01397.
Step 3: N-Carbamoyl-L-aspartate => (S)-Dihydroorotate. (S)-Dihydroorotate + H2O <=> N-Carbamoyl-L-aspartate (R01993, EC 3.5.2.3). Catalysed by dihydroorotase: V6K52_09325.
Step 4: (S)-Dihydroorotate => Orotate. (S)-Dihydroorotate + NAD+ <=> Orotate + H+ + NADH (R01869, EC 1.3.1.14). Catalysed by dihydroorotate dehydrogenase (NAD+) catalytic subunit: V6K52_09345.
Step 5: Orotate + 5-Phospho-alpha-D-ribose 1-diphosphate => Orotidine 5'-phosphate. Orotidine 5'-phosphate + Diphosphate <=> Orotate + 5-Phospho-alpha-D-ribose 1-diphosphate (R01870, EC 2.4.2.10). Catalysed by orotate phosphoribosyltransferase: pyrE (V6K52_17660).
Step 6: Orotidine 5'-phosphate => UMP. Orotidine 5'-phosphate <=> UMP + CO2 (R00965, EC 4.1.1.23). Catalysed by orotidine-5'-phosphate decarboxylase: pyrF (V6K52_09350).

## Pantothenate biosynthesis, valine/L-aspartate => pantothenate (module M00119, partly present)
Step 1: L-Valine <=> 3-Methyl-2-oxobutanoic acid. L-Valine + 2-Oxoglutarate <=> 3-Methyl-2-oxobutanoic acid + L-Glutamate (R01214, EC 2.6.1.42). Catalysed by branched-chain amino acid aminotransferase: V6K52_11075.
Step 2: 3-Methyl-2-oxobutanoic acid => 2-Dehydropantoate. 5,10-Methylenetetrahydrofolate + 3-Methyl-2-oxobutanoic acid + H2O <=> Tetrahydrofolate + 2-Dehydropantoate (R01226, EC 2.1.2.11). Catalysed by 3-methyl-2-oxobutanoate hydroxymethyltransferase: panB (V6K52_08795).
Step 3: 2-Dehydropantoate => (R)-Pantoate. Reaction R02472.
Step 4: New starting compound: L-Aspartate => beta-Alanine. L-Aspartate <=> beta-Alanine + CO2 (R00489, EC 4.1.1.11). Catalysed by aspartate 1-decarboxylase: panD (V6K52_04330).
Step 5: (R)-Pantoate + beta-Alanine => Pantothenate. ATP + (R)-Pantoate + beta-Alanine <=> AMP + Diphosphate + Pantothenate (R02473, EC 6.3.2.1). Catalysed by pantoate--beta-alanine ligase: panC (V6K52_04325).

## Pyrimidine ribonucleotide biosynthesis, UMP => UDP/UTP,CDP/CTP (module M00052, partly present)
Step 1: UMP <=> UDP. ATP + UMP <=> ADP + UDP (R00158, EC 2.7.4.22). Catalysed by uridylate kinase: pyrH (V6K52_13345).
Step 2: UDP <=> UTP. ATP + UDP <=> ADP + UTP (R00156, EC 2.7.4.6). Catalysed by nucleoside-diphosphate kinase: ndk.
Step 3: UTP => CTP. Reaction R00571 or R00573.
Step 4: CTP <=> CDP. ATP + CDP <=> ADP + CTP (R00570, EC 2.7.4.6). Catalysed by nucleoside-diphosphate kinase: ndk.

## NAD biosynthesis, aspartate => quinolinate => NAD (module M00115, partly present)
Step 1: L-Aspartate => Iminoaspartate. Reaction R00481 or R07410 or R07407.
Step 2: Iminoaspartate => Quinolinate. Quinolinate + 2 H2O + Orthophosphate <=> Iminoaspartate + Glycerone phosphate (R04292, EC 2.5.1.72). Catalysed by quinolinate synthase: nadA (V6K52_11950).
Step 3: Quinolinate => Nicotinate D-ribonucleotide. Nicotinate D-ribonucleotide + Diphosphate + CO2 <=> Quinolinate + 5-Phospho-alpha-D-ribose 1-diphosphate (R03348, EC 2.4.2.19). Catalysed by nicotinate-nucleotide pyrophosphorylase (carboxylating): nadC (V6K52_04340).
Step 4: Nicotinate D-ribonucleotide => Deamino-NAD+. ATP + Nicotinate D-ribonucleotide <=> Diphosphate + Deamino-NAD+ (R03005, EC 2.7.7.18). Catalysed by nicotinate-nucleotide adenylyltransferase: nadD (V6K52_12825).
Step 5: Deamino-NAD+ => NAD+. Reaction R00189 or R00257.

## Molybdenum cofactor biosynthesis, GTP => molybdenum cofactor (module M00880, partly present)
Step 1: GTP => (8S)-3',8-Cyclo-7,8-dihydroguanosine 5'-triphosphate. GTP + S-Adenosyl-L-methionine + Reduced acceptor <=> (8S)-3',8-Cyclo-7,8-dihydroguanosine 5'-triphosphate + 5'-Deoxyadenosine + L-Methionine + Acceptor (R09394, EC 4.1.99.22). Catalysed by GTP 3',8-cyclase: moaA (V6K52_10000).
Step 2: (8S)-3',8-Cyclo-7,8-dihydroguanosine 5'-triphosphate => Precursor Z. (8S)-3',8-Cyclo-7,8-dihydroguanosine 5'-triphosphate + H2O <=> Precursor Z + Diphosphate (R11372, EC 4.6.1.17). Catalysed by cyclic pyranopterin monophosphate synthase: moaC (V6K52_16165).
Step 3: Precursor Z => Molybdopterin. Precursor Z + 2 Thiocarboxy-[sulfur-carrier protein] <=> Molybdopterin + 2 Sulfur-carrier protein (R09395, EC 2.8.1.12). Catalysed by molybdopterin synthase catalytic subunit: V6K52_06175.
Step 4: Molybdopterin => Adenylated molybdopterin. Reaction R09726.
Step 5: Adenylated molybdopterin => Molybdoenzyme molybdenum cofactor. Reaction R09735.

## Further reactions
Cobalt-dihydro-precorrin 6 => Cobalt-precorrin 7. Cobalt-dihydro-precorrin 6 + S-Adenosyl-L-methionine <=> Cobalt-precorrin 7 + S-Adenosyl-L-homocysteine + CO2 (R07774, EC 2.1.1.196). Catalysed by precorrin-6B C5,15-methyltransferase / cobalt-precorrin-6B C5,C15-methyltransferase: cbiE (V6K52_13095).
Cobalt-precorrin 7 => Cobalt-precorrin 8. Cobalt-precorrin 7 + S-Adenosyl-L-methionine <=> Cobalt-precorrin 8 + S-Adenosyl-L-homocysteine (R07775, EC 2.1.1.289). Catalysed by precorrin-6B C5,15-methyltransferase / cobalt-precorrin-6B C5,C15-methyltransferase: cbiE.
Chorismate <=> Isochorismate (R01717, EC 5.4.4.2). Catalysed by menaquinone-specific isochorismate synthase: V6K52_04640.
Isochorismate => 2-Succinyl-5-enolpyruvyl-6-hydroxy-3-cyclohexene-1-carboxylate. Isochorismate + 2-Oxoglutarate <=> 2-Succinyl-5-enolpyruvyl-6-hydroxy-3-cyclohexene-1-carboxylate + CO2 (R08165, EC 2.2.1.9). Catalysed by 2-succinyl-5-enolpyruvyl-6-hydroxy-3-cyclohexene-1-carboxylate synthase: menD (V6K52_04625).
2-Succinylbenzoate => 2-Succinylbenzoyl-CoA. ATP + 2-Succinylbenzoate + CoA <=> AMP + Diphosphate + 2-Succinylbenzoyl-CoA (R04030, EC 6.2.1.26). Catalysed by o-succinylbenzoate---CoA ligase: menE (V6K52_04510).
Precorrin 5 => Precorrin 6X. Precorrin 6X + Acetate + S-Adenosyl-L-homocysteine <=> Precorrin 5 + S-Adenosyl-L-methionine + H2O (R05219, EC 2.1.1.152). Catalysed by precorrin-6A synthase: cobF (V6K52_13055).
Precorrin 6Y => Precorrin 8X. 2 S-Adenosyl-L-methionine + Precorrin 6Y <=> 2 S-Adenosyl-L-homocysteine + Precorrin 8X + CO2 (R05149, EC 2.1.1.132). Catalysed by precorrin-6B C5,15-methyltransferase / cobalt-precorrin-6B C5,C15-methyltransferase: cbiE.
Hydrogenobyrinate a,c diamide => Cob(II)yrinate a,c diamide. Hydrogenobyrinate a,c diamide + Cobalt ion + ATP + H2O <=> Cob(II)yrinate a,c diamide + Orthophosphate + ADP + H+ (R05227, EC 6.6.1.2). Catalysed by cobaltochelatase CobN: cobN (V6K52_13070).
Malonyl-[acp] methyl ester => 3-Ketoglutaryl-[acp] methyl ester. Malonyl-[acp] methyl ester + Malonyl-[acyl-carrier protein] <=> 3-Ketoglutaryl-[acp] methyl ester + CO2 + Acyl-carrier protein (R10115, EC 2.3.1.179). Catalysed by 3-oxoacyl-[acyl-carrier-protein] synthase II: fabF (V6K52_08640).
Glutaryl-[acp] methyl ester => 3-Ketopimeloyl-[acp] methyl ester. Glutaryl-[acp] methyl ester + Malonyl-[acyl-carrier protein] <=> 3-Ketopimeloyl-[acp] methyl ester + CO2 + Acyl-carrier protein (R10119, EC 2.3.1.179). Catalysed by 3-oxoacyl-[acyl-carrier-protein] synthase II: fabF.
GTP => 2,5-Diamino-6-(5-phospho-D-ribosylamino)pyrimidin-4(3H)-one. GTP + 4 H2O <=> Formate + 2,5-Diamino-6-(5-phospho-D-ribosylamino)pyrimidin-4(3H)-one + 2 Orthophosphate (R00425, EC 3.5.4.25). Catalysed by GTP cyclohydrolase II: ribA (V6K52_01765); 3,4-dihydroxy 2-butanone 4-phosphate synthase / GTP cyclohydrolase II: ribB (V6K52_09450).
2,5-Diamino-6-(5-phospho-D-ribosylamino)pyrimidin-4(3H)-one => 5-Amino-6-(5'-phosphoribosylamino)uracil. 2,5-Diamino-6-(5-phospho-D-ribosylamino)pyrimidin-4(3H)-one + H2O <=> 5-Amino-6-(5'-phosphoribosylamino)uracil + Ammonia (R03459, EC 3.5.4.26). Catalysed by diaminohydroxyphosphoribosylaminopyrimidine deaminase / 5-amino-6-(5-phosphoribosylamino)uracil reductase: ribD (V6K52_09435).
5-Amino-6-(5'-phosphoribosylamino)uracil => 5-Amino-6-(5'-phospho-D-ribitylamino)uracil. 5-Amino-6-(5'-phospho-D-ribitylamino)uracil + NADP+ <=> 5-Amino-6-(5'-phosphoribosylamino)uracil + NADPH + H+ (R03458, EC 1.1.1.193). Catalysed by diaminohydroxyphosphoribosylaminopyrimidine deaminase / 5-amino-6-(5-phosphoribosylamino)uracil reductase: ribD.
D-Ribulose 5-phosphate => L-3,4-Dihydroxybutan-2-one 4-phosphate. D-Ribulose 5-phosphate <=> L-3,4-Dihydroxybutan-2-one 4-phosphate + Formate (R07281, EC 4.1.99.12). Catalysed by 3,4-dihydroxy 2-butanone 4-phosphate synthase / GTP cyclohydrolase II: ribB.
5-Amino-6-(1-D-ribitylamino)uracil + L-3,4-Dihydroxybutan-2-one 4-phosphate => 6,7-Dimethyl-8-(D-ribityl)lumazine. 5-Amino-6-(1-D-ribitylamino)uracil + L-3,4-Dihydroxybutan-2-one 4-phosphate <=> 6,7-Dimethyl-8-(D-ribityl)lumazine + 2 H2O + Orthophosphate (R04457, EC 2.5.1.78). Catalysed by 6,7-dimethyl-8-ribityllumazine synthase: ribH (V6K52_09455).
Thiamin monophosphate => Thiamin diphosphate. ATP + Thiamin monophosphate <=> ADP + Thiamin diphosphate (R00617, EC 2.7.4.16). Catalysed by thiamine-monophosphate kinase: thiL (V6K52_13675).
Cob(II)yrinate a,c diamide => Adenosyl cobyrinate a,c diamide. 2 ATP + 2 Cob(II)yrinate a,c diamide + [Reduced NADPH---hemoprotein reductase] <=> 2 Triphosphate + 2 Adenosyl cobyrinate a,c diamide + [Oxidized NADPH---hemoprotein reductase] (R12184, EC 2.5.1.17). Catalysed by cob(I)alamin adenosyltransferase: cobO (V6K52_13105).
Adenosyl cobyrinate hexaamide => Adenosyl cobinamide. ATP + Adenosyl cobyrinate hexaamide + (R)-1-Aminopropan-2-ol <=> ADP + Orthophosphate + Adenosyl cobinamide (R07302, EC 6.3.1.10). Catalysed by adenosylcobinamide-phosphate synthase: cbiB (V6K52_13130).
Adenosyl cobyrinate hexaamide => Adenosyl cobinamide phosphate. Adenosyl cobyrinate hexaamide + D-1-Aminopropan-2-ol O-phosphate + ATP <=> Adenosyl cobinamide phosphate + ADP + Orthophosphate (R06529, EC 6.3.1.10). Catalysed by adenosylcobinamide-phosphate synthase: cbiB.
Dimethylbenzimidazole => N1-(5-Phospho-alpha-D-ribosyl)-5,6-dimethylbenzimidazole. Nicotinate D-ribonucleotide + Dimethylbenzimidazole <=> Nicotinate + N1-(5-Phospho-alpha-D-ribosyl)-5,6-dimethylbenzimidazole + H+ (R04148, EC 2.4.2.21). Catalysed by nicotinate-nucleotide--dimethylbenzimidazole phosphoribosyltransferase: bluB (V6K52_13065).
L-Tryptophan => L-Formylkynurenine. L-Tryptophan + Oxygen <=> L-Formylkynurenine (R00678, EC 1.13.11.11). Catalysed by tryptophan 2,3-dioxygenase: kynA (V6K52_18790).
D-Fructose 6-phosphate => D-Mannose 6-phosphate. D-Mannose 6-phosphate <=> D-Fructose 6-phosphate (R00772, EC 5.3.1.8). Catalysed by mannose-6-phosphate isomerase: V6K52_15590.
6-(Hydroxymethyl)-7,8-dihydropterin => Dihydropteroate. 6-(Hydroxymethyl)-7,8-dihydropterin + 4-Aminobenzoate <=> Dihydropteroate + H2O (R03066, EC 2.5.1.15). Catalysed by dihydropteroate synthase: folP (V6K52_04275).
6-Hydroxymethyl-7,8-dihydropterin diphosphate => Dihydropteroate. 6-Hydroxymethyl-7,8-dihydropterin diphosphate + 4-Aminobenzoate <=> Diphosphate + Dihydropteroate (R03067, EC 2.5.1.15). Catalysed by dihydropteroate synthase: folP.
Dihydropteroate => Dihydrofolate. ATP + Dihydropteroate + L-Glutamate <=> ADP + Orthophosphate + Dihydrofolate (R02237, EC 6.3.2.12, 6.3.2.17). Catalysed by dihydrofolate synthase / folylpolyglutamate synthase: V6K52_07730.
2-Oxo-3-hydroxy-4-phosphobutanoate <=> O-Phospho-4-hydroxy-L-threonine. O-Phospho-4-hydroxy-L-threonine + 2-Oxoglutarate <=> 2-Oxo-3-hydroxy-4-phosphobutanoate + L-Glutamate (R05085, EC 2.6.1.52). Catalysed by phosphoserine aminotransferase: serC (V6K52_16380).
Pyridoxine phosphate => Pyridoxal phosphate. Pyridoxine phosphate + Oxygen <=> Hydrogen peroxide + Pyridoxal phosphate (R00278, EC 1.4.3.5). Catalysed by pyridoxamine 5'-phosphate oxidase: pdxH (V6K52_12380).
(2S)-2-Phospholactate => (2S)-Lactyl-2-diphospho-5'-guanosine. (2S)-2-Phospholactate + GTP <=> (2S)-Lactyl-2-diphospho-5'-guanosine + Diphosphate (R09397, EC 2.7.7.68). Catalysed by 2-phospho-L-lactate/phosphoenolpyruvate guanylyltransferase: cofC (V6K52_13710).
(2S)-Lactyl-2-diphospho-5'-guanosine + 7,8-Didemethyl-8-hydroxy-5-deazariboflavin => Coenzyme F420-0. 7,8-Didemethyl-8-hydroxy-5-deazariboflavin + (2S)-Lactyl-2-diphospho-5'-guanosine <=> Coenzyme F420-0 + GMP (R09398, EC 2.7.8.28). Catalysed by LPPG:FO 2-phospho-L-lactate transferase: cofD (V6K52_14450).
3-Aminopropanal => beta-Alanine. 3-Aminopropanal + NAD+ + H2O <=> beta-Alanine + NADH + H+ (R00904, EC 1.2.1.3). Catalysed by aldehyde dehydrogenase (NAD+): V6K52_14925.
Tetrahydrofolate => 5,10-Methylenetetrahydrofolate. 5,10-Methylenetetrahydrofolate + Glycine + H2O <=> Tetrahydrofolate + L-Serine (R00945, EC 2.1.2.1). Catalysed by glycine hydroxymethyltransferase: glyA (V6K52_06440).
D-Ribose 5-phosphate + D-Glyceraldehyde 3-phosphate + L-Glutamine => Pyridoxal phosphate. D-Ribose 5-phosphate + D-Glyceraldehyde 3-phosphate + L-Glutamine <=> Pyridoxal phosphate + L-Glutamate + 3 H2O + Orthophosphate (R10089, EC 4.3.3.6). Catalysed by pyridoxal 5'-phosphate synthase pdxS subunit: pdxS (V6K52_10925); pyridoxal 5'-phosphate synthase pdxT subunit: pdxT (V6K52_10890).
7,8-Dihydroneopterin 3'-triphosphate => 7,8-Dihydroneopterin. 7,8-Dihydroneopterin 3'-triphosphate + 3 H2O <=> 7,8-Dihydroneopterin + 3 Orthophosphate (R04620, EC 3.1.3.1). Catalysed by alkaline phosphatase D: V6K52_17545.
GTP => 7,8-Dihydroneopterin 3'-triphosphate. GTP + H2O <=> 7,8-Dihydroneopterin 3'-triphosphate + Formate (R00424, EC 3.5.4.16). Catalysed by GTP cyclohydrolase IA: folE (V6K52_04270).
Tetrahydrofolate <=> THF-L-glutamate. ATP + Tetrahydrofolate + L-Glutamate <=> ADP + Orthophosphate + THF-L-glutamate (R00942, EC 6.3.2.17). Catalysed by dihydrofolate synthase / folylpolyglutamate synthase: V6K52_07730.
Enzyme N6-(dihydrolipoyl)lysine <=> Enzyme N6-(lipoyl)lysine. Enzyme N6-(dihydrolipoyl)lysine + NAD+ <=> Enzyme N6-(lipoyl)lysine + NADH + H+ (R07618, EC 1.8.1.4). Catalysed by dihydrolipoyl dehydrogenase: lpdA (V6K52_07825), lpdA (V6K52_12015).
Pyridoxal <=> Pyridoxal phosphate. ATP + Pyridoxal <=> ADP + Pyridoxal phosphate (R00174, EC 2.7.1.35). Catalysed by pyridoxine kinase: pdxY (V6K52_12855).
L-Methionine => S-Adenosyl-L-methionine. Orthophosphate + Diphosphate + S-Adenosyl-L-methionine <=> ATP + L-Methionine + H2O (R00177, EC 2.5.1.6). Catalysed by S-adenosylmethionine synthetase: metK (V6K52_09385).
Cob(I)alamin => Cobamide coenzyme. ATP + Cob(I)alamin <=> Triphosphate + Cobamide coenzyme (R01492, EC 2.5.1.17). Catalysed by cob(I)alamin adenosyltransferase: cobO.
Pyridoxine <=> Pyridoxine phosphate. ATP + Pyridoxine <=> ADP + Pyridoxine phosphate (R01909, EC 2.7.1.35). Catalysed by pyridoxine kinase: pdxY.
THF-polyglutamate <=> THF-polyglutamate. ATP + THF-polyglutamate(n) + L-Glutamate <=> ADP + Orthophosphate + THF-polyglutamate(n+1) (R04241, EC 6.3.2.17). Catalysed by dihydrofolate synthase / folylpolyglutamate synthase: V6K52_07730.

## Modules complete in this genome
Adenine ribonucleotide biosynthesis, IMP => ADP,ATP (M00049)
Coenzyme A biosynthesis, pantothenate => CoA (M00120)
Lipoic acid biosynthesis, plants and bacteria, octanoyl-ACP => dihydrolipoyl-E2/H (M00881)
Pyridoxal phosphate biosynthesis, R5P + glyceraldehyde-3P + glutamine => pyridoxal-P (M00916)
